One subsystem of iAF1260_fromGAMS (auz107/DS_Lab), a genome-scale metabolic model of an organism or community that the file does not name: 4 reactions.
The model file names no subsystems; reactions are grouped by the subsystem or pathway that their identifiers have in BiGG, VMH, KEGG or MetaCyc, so a group may be only a fragment of its pathway.

reaction | equation | compartment | EC | gene rule | PMID
glyoxalate carboligase | 2 Glyoxylate [cytosol] + H+ [periplasm] => 2-Hydroxy-3-oxopropanoate [cytosol] + CO2 [periplasm] | several | 4.1.1.47 | - | -
glycerate kinase | ATP [cytosol] + glyc-R [periplasm] => ADP [cytosol] + 3-Phospho-D-glycerate [cytosol] + H+ [periplasm] | several | 2.7.1.31 | - | -
Glycolate dehydrogenase (NAD) | NADH [cytosol] + Glyoxylate [cytosol] + H+ [periplasm] => NAD+ [cytosol] + Glycolate [periplasm] | several | 1.1.1.26, 1.1.1.29, 1.1.1.79 | - | -
Glycolate dehydrogenase (NADP) | H+ [periplasm] + Glyoxylate [cytosol] + NADPH [cytosol] => Glycolate [periplasm] + NADP+ [cytosol] | several | 1.1.1.79 | - | -

Subsystem: Glyoxylate Metabolism